One subsystem of AGORA2 Bacillus cereus BMG1 7, a genome-scale metabolic model of Bacillus cereus BMG1 7, version 2.01: 16 reactions and 29 genes.

1. ATP:erythritol 4-phosphotransferase
   ATP + Erythritol ⇌ ADP + D-Erythritol 4-phosphate  (cytosol)
   Genes: WP_000760011.1 or IES_RS27680

2. D-Fructose 1-Phosphate D-Glyceraldehyde-3-Phosphate-Lyase, EC 4.1.2.13
   D-Fructose 1-phosphate ⇌ Dihydroxyacetone phosphate + D-Glyceraldehyde  (cytosol)
   Genes: IES_RS25005

3. Triokinase, EC 2.7.1.28
   ATP + D-Glyceraldehyde → ADP + Glyceraldehyde 3-phosphate + proton  (cytosol)
   Genes: IES_RS14435 or IES_RS26255 or IES_RS18885 or WP_000869581.1 or IES_RS29440 or IES_RS21195 or IES_RS12060 or IES_RS31400

4. Fructose-2, 6-Bisphosphate 2-Phosphatase, EC 3.1.3.46
   beta-D-fructofuranose 2,6-bisphosphate(4-) + Water → D-Fructose 6-phosphate + hydrogenphosphate  (cytosol)
   Genes: IES_RS23165 or IES_RS05725

5. ADP:D-fructose-6-phosphate 1-phosphotransferase
   ADP + D-Fructose 6-phosphate ⇌ AMP + D-Fructose 1,6-bisphosphate + proton  (cytosol)
   Genes: IES_RS10855 or WP_001132870.1

6. ITP:D-fructose-6-phosphate 1-phosphotransferase
   D-Fructose 6-phosphate + ITP(3-) ⇌ D-Fructose 1,6-bisphosphate + proton + IDP(3-)  (cytosol)
   Genes: IES_RS24115 or IES_RS24110 or WP_000148218.1

7. Mannose-6-Phosphate Isomerase, EC 5.3.1.8
   D-Mannose 6-phosphate ⇌ D-Fructose 6-phosphate  (cytosol)
   Genes: IES_RS22425

8. UTP:D-Fructose-6-Phosphate 1-Phosphotransferase
   D-Fructose 6-phosphate + UTP → D-Fructose 1,6-bisphosphate + proton + UDP  (cytosol)
   Genes: IES_RS24110 or WP_000148218.1 or IES_RS24115

9. Fucokinase, EC 2.7.1.52
   ATP + L-fucose → ADP + L-Fucose 1-phosphate + proton  (cytosol)
   Genes: IES_RS07720 or WP_000640829.1

10. L-fucose:NAD+ 1-oxidoreductase
   L-fucose + Nicotinamide adenine dinucleotide ⇌ L-Fucono-1,5-lactone + proton + Nicotinamide adenine dinucleotide - reduced  (cytosol)
   Genes: WP_016090563.1

11. mannose-1-phosphate guanylyltransferase, EC 2.7.7.13
   GTP + proton + D-Mannose 1-phosphate → GDP-alpha-D-mannose(2-) + Diphosphate  (cytosol)
   Genes: IES_RS04855 or IES_RS04855

12. Phosphomannomutase, EC 5.4.2.8
   D-Mannose 1-phosphate ⇌ D-Mannose 6-phosphate  (cytosol)
   Genes: IES_RS04855

13. salicylaldehyde:NAD+ oxidoreductase
   Water + Nicotinamide adenine dinucleotide + Salicylaldehyde ⇌ 2 proton + Nicotinamide adenine dinucleotide - reduced + Salicylic acid, o-Hydroxybenzoic acid  (cytosol)
   Genes: IES_RS07315 or WP_000726549.1 or WP_000414843.1 or IES_RS28830

14. xylose isomerase, EC 5.3.1.5
   D-glucose ⇌ D-Fructose  (cytosol)
   Genes: IES_RS01635 or WP_000103658.1

15. Hexokinase (D-Fructose:ATP), EC 2.7.1.1, 2.7.1.4
   ATP + D-Fructose → ADP + D-Fructose 6-phosphate + proton  (cytosol)

16. UTP:D-Tagatose 6-phosphate 1-phosphotransferase
   D-Tagatose 6-phosphate + UTP ⇌ proton + D-Tagatose 1,6-biphosphate + UDP  (cytosol)
   Genes: IES_RS24115 or WP_000148218.1 or IES_RS24110

Genes: IES_RS10855, WP_001132870.1, WP_000760011.1, IES_RS27680, IES_RS25005, IES_RS23165, IES_RS05725, IES_RS07720, WP_000640829.1, IES_RS24115, IES_RS24110, WP_000148218.1, WP_016090563.1, IES_RS04855, IES_RS22425, IES_RS07315, WP_000726549.1, WP_000414843.1, IES_RS28830, IES_RS14435, IES_RS26255, IES_RS18885, WP_000869581.1, IES_RS29440, IES_RS21195, IES_RS12060, IES_RS31400, IES_RS01635, WP_000103658.1

Subsystem: Fructose and mannose metabolism